BiGGr 316435_10: Alanine and Aspartate Metabolism
Organism: Escherichia coli Nissle 1917 (genome 316435.10)
9 reactions and 13 genes.
The model file names no subsystems; reactions are grouped by the subsystem or pathway that their identifiers have in BiGG, VMH, KEGG or MetaCyc, so a group may be only a fragment of its pathway.

1. alanine racemase, EC 5.1.1.1
   L-alanine <-> D-alanine  (cytosol)
   Genes: OOFGMAPI_01378 or OOFGMAPI_04505

2. D-Amino acid dehydrogenase
   FAD + D-alanine + H2O -> FADH2(2-) + ammonium + pyruvate  (cytosol)
   Genes: OOFGMAPI_01377

3. L-alanine transaminase, EC 2.6.1.2
   2-oxoglutarate(2-) + L-alanine <-> L-glutamate(1-) + pyruvate  (cytosol)
   Genes: OOFGMAPI_02545 or OOFGMAPI_02623

4. aspartate transaminase, EC 2.6.1.1
   2-oxoglutarate(2-) + L-aspartate(1-) <-> L-glutamate(1-) + oxaloacetate(2-)  (cytosol)
   Genes: OOFGMAPI_00942 or OOFGMAPI_04508

5. L-asparaginase, EC 3.5.1.1, 3.5.1.38, 3.5.5.4
   L-asparagine + H2O -> L-aspartate(1-) + ammonium  (periplasm)
   Genes: OOFGMAPI_03166

6. L-aspartase, EC 4.3.1.1
   L-aspartate(1-) -> fumarate(2-) + ammonium  (cytosol)
   Genes: OOFGMAPI_04627

7. L-asparaginase, EC 3.5.1.1, 3.5.1.38, 3.5.5.4
   L-asparagine + H2O -> L-aspartate(1-) + ammonium  (cytosol)
   Genes: OOFGMAPI_01886 or OOFGMAPI_00841

8. asparagine synthetase, EC 6.3.1.1, 6.3.5.4
   L-aspartate(1-) + ATP(4-) + ammonium -> adenosine 5'-monophosphate(2-) + L-asparagine + hydron + diphosphate(3-)  (cytosol)
   Genes: OOFGMAPI_04136 or OOFGMAPI_00689

9. asparagine synthase (glutamine-hydrolysing), EC 6.3.5.4
   L-aspartate(1-) + ATP(4-) + L-glutamine + H2O -> adenosine 5'-monophosphate(2-) + L-asparagine + L-glutamate(1-) + hydron + diphosphate(3-)  (cytosol)
   Genes: OOFGMAPI_00689

Genes: OOFGMAPI_01378, OOFGMAPI_04505, OOFGMAPI_02545, OOFGMAPI_02623, OOFGMAPI_00942, OOFGMAPI_04508, OOFGMAPI_04627, OOFGMAPI_01886, OOFGMAPI_00841, OOFGMAPI_04136, OOFGMAPI_00689, OOFGMAPI_03166, OOFGMAPI_01377